Transport, extracellular in an organism or community that the file does not name (part 3 of 5)
Subsystem of skm_prot (Jeanne-Got/conquests), a genome-scale metabolic model of an organism or community that the file does not name. It holds 697 reactions and 110 genes.
The model file names no subsystems; reactions are grouped by the subsystem or pathway that their identifiers have in BiGG, VMH, KEGG or MetaCyc, so a group may be only a fragment of its pathway.

reaction | equation | compartment | EC | gene rule | PMID
Y+LAT2 Utilized transport | sodium(1+) [extracellular space] + ornithine [cytoplasm] + L-phenylalanine [extracellular space] -> sodium(1+) [cytoplasm] + ornithine [extracellular space] + L-phenylalanine [cytoplasm] | several | - | HGNC:11064 | -
Y+LAT2 Utilized transport | L-histidine [cytoplasm] + sodium(1+) [extracellular space] + L-phenylalanine [extracellular space] -> L-histidine [extracellular space] + sodium(1+) [cytoplasm] + L-phenylalanine [cytoplasm] | several | - | HGNC:11064 | -
Y+LAT2 Utilized transport | L-citrulline [cytoplasm] + sodium(1+) [extracellular space] + L-phenylalanine [extracellular space] -> L-citrulline [extracellular space] + sodium(1+) [cytoplasm] + L-phenylalanine [cytoplasm] | several | - | HGNC:11064 | -
Y+LAT2 Utilized transport | sodium(1+) [extracellular space] + L-threonine [cytoplasm] + L-tyrosine [extracellular space] -> sodium(1+) [cytoplasm] + L-threonine [extracellular space] + L-tyrosine [cytoplasm] | several | - | HGNC:11064 | -
Y+LAT2 Utilized transport | sodium(1+) [extracellular space] + L-threonine [extracellular space] + L-tyrosine [cytoplasm] -> sodium(1+) [cytoplasm] + L-threonine [cytoplasm] + L-tyrosine [extracellular space] | several | - | HGNC:11064 | -
Y+LAT2 Utilized transport | sodium(1+) [extracellular space] + L-proline [extracellular space] + L-threonine [cytoplasm] -> sodium(1+) [cytoplasm] + L-proline [cytoplasm] + L-threonine [extracellular space] | several | - | HGNC:11064 | -
L-proline reversible transport via proton symport | H+ [extracellular space] + L-proline [extracellular space] <-> H+ [cytoplasm] + L-proline [cytoplasm] | several | - | HGNC:18761 or HGNC:18762 | -
Y+LAT2 Utilized transport | sodium(1+) [extracellular space] + L-proline [cytoplasm] + L-serine [extracellular space] -> sodium(1+) [cytoplasm] + L-proline [extracellular space] + L-serine [cytoplasm] | several | - | HGNC:11064 | -
Y+LAT2 Utilized transport | sodium(1+) [extracellular space] + L-proline [extracellular space] + L-serine [cytoplasm] -> sodium(1+) [cytoplasm] + L-proline [cytoplasm] + L-serine [extracellular space] | several | - | HGNC:11064 | -
Y+LAT2 Utilized transport | sodium(1+) [extracellular space] + L-proline [cytoplasm] + L-tryptophan [extracellular space] -> sodium(1+) [cytoplasm] + L-proline [extracellular space] + L-tryptophan [cytoplasm] | several | - | HGNC:11064 | -
Y+LAT2 Utilized transport | sodium(1+) [extracellular space] + L-proline [extracellular space] + L-tryptophan [cytoplasm] -> sodium(1+) [cytoplasm] + L-proline [cytoplasm] + L-tryptophan [extracellular space] | several | - | HGNC:11064 | -
Y+LAT2 Utilized transport | sodium(1+) [extracellular space] + L-proline [cytoplasm] + L-tyrosine [extracellular space] -> sodium(1+) [cytoplasm] + L-proline [extracellular space] + L-tyrosine [cytoplasm] | several | - | HGNC:11064 | -
Y+LAT2 Utilized transport | sodium(1+) [extracellular space] + L-proline [extracellular space] + L-tyrosine [cytoplasm] -> sodium(1+) [cytoplasm] + L-proline [cytoplasm] + L-tyrosine [extracellular space] | several | - | HGNC:11064 | -
Y+LAT2 Utilized transport | sodium(1+) [extracellular space] + L-proline [cytoplasm] + L-valine [extracellular space] -> sodium(1+) [cytoplasm] + L-proline [extracellular space] + L-valine [cytoplasm] | several | - | HGNC:11064 | -
Y+LAT2 Utilized transport | sodium(1+) [extracellular space] + L-proline [extracellular space] + L-valine [cytoplasm] -> sodium(1+) [cytoplasm] + L-proline [cytoplasm] + L-valine [extracellular space] | several | - | HGNC:11064 | -
Y+LAT2 Utilized transport | sodium(1+) [extracellular space] + L-proline [cytoplasm] + L-threonine [extracellular space] -> sodium(1+) [cytoplasm] + L-proline [extracellular space] + L-threonine [cytoplasm] | several | - | HGNC:11064 | -
Y+LAT2 Utilized transport | L-lysinium(1+) [cytoplasm] + sodium(1+) [extracellular space] + L-proline [extracellular space] -> L-lysinium(1+) [extracellular space] + sodium(1+) [cytoplasm] + L-proline [cytoplasm] | several | - | HGNC:11064 | -
Y+LAT2 Utilized transport | L-argininium(1+) [cytoplasm] + sodium(1+) [extracellular space] + L-proline [extracellular space] -> L-argininium(1+) [extracellular space] + sodium(1+) [cytoplasm] + L-proline [cytoplasm] | several | - | HGNC:11064 | -
Y+LAT2 Utilized transport | sodium(1+) [extracellular space] + ornithine [cytoplasm] + L-proline [extracellular space] -> sodium(1+) [cytoplasm] + ornithine [extracellular space] + L-proline [cytoplasm] | several | - | HGNC:11064 | -
Y+LAT2 Utilized transport | L-histidine [cytoplasm] + sodium(1+) [extracellular space] + L-proline [extracellular space] -> L-histidine [extracellular space] + sodium(1+) [cytoplasm] + L-proline [cytoplasm] | several | - | HGNC:11064 | -
Y+LAT2 Utilized transport | L-citrulline [cytoplasm] + sodium(1+) [extracellular space] + L-proline [extracellular space] -> L-citrulline [extracellular space] + sodium(1+) [cytoplasm] + L-proline [cytoplasm] | several | - | HGNC:11064 | -
Y+LAT2 Utilized transport | sodium(1+) [extracellular space] + L-threonine [cytoplasm] + L-valine [extracellular space] -> sodium(1+) [cytoplasm] + L-threonine [extracellular space] + L-valine [cytoplasm] | several | - | HGNC:11064 | -
Y+LAT2 Utilized transport | sodium(1+) [extracellular space] + L-threonine [extracellular space] + L-valine [cytoplasm] -> sodium(1+) [cytoplasm] + L-threonine [cytoplasm] + L-valine [extracellular space] | several | - | HGNC:11064 | -
Y+LAT2 Utilized transport | sodium(1+) [extracellular space] + L-serine [cytoplasm] + L-valine [extracellular space] -> sodium(1+) [cytoplasm] + L-serine [extracellular space] + L-valine [cytoplasm] | several | - | HGNC:11064 | -
L-serine via sodium symport | sodium(1+) [extracellular space] + L-serine [extracellular space] -> sodium(1+) [cytoplasm] + L-serine [cytoplasm] | several | - | HGNC:11047 or HGNC:13447 or HGNC:13448 or (HGNC:13557 and HGNC:27960) or HGNC:14679 or (HGNC:27960 and HGNC:29437) | -
Y+LAT2 Utilized transport | sodium(1+) [extracellular space] + L-serine [cytoplasm] + L-tryptophan [extracellular space] -> sodium(1+) [cytoplasm] + L-serine [extracellular space] + L-tryptophan [cytoplasm] | several | - | HGNC:11064 | -
Y+LAT2 Utilized transport | sodium(1+) [extracellular space] + L-serine [extracellular space] + L-tryptophan [cytoplasm] -> sodium(1+) [cytoplasm] + L-serine [cytoplasm] + L-tryptophan [extracellular space] | several | - | HGNC:11064 | -
Y+LAT2 Utilized transport | sodium(1+) [extracellular space] + L-serine [cytoplasm] + L-tyrosine [extracellular space] -> sodium(1+) [cytoplasm] + L-serine [extracellular space] + L-tyrosine [cytoplasm] | several | - | HGNC:11064 | -
Y+LAT2 Utilized transport | sodium(1+) [extracellular space] + L-serine [extracellular space] + L-tyrosine [cytoplasm] -> sodium(1+) [cytoplasm] + L-serine [cytoplasm] + L-tyrosine [extracellular space] | several | - | HGNC:11064 | -
L-tyrosine transport | L-tyrosine [extracellular space] <-> L-tyrosine [cytoplasm] | several | - | HGNC:17027 | -
Y+LAT2 Utilized transport | sodium(1+) [extracellular space] + L-tryptophan [extracellular space] + L-tyrosine [cytoplasm] -> sodium(1+) [cytoplasm] + L-tryptophan [cytoplasm] + L-tyrosine [extracellular space] | several | - | HGNC:11064 | -
L-tryptophan transport | L-tryptophan [extracellular space] <-> L-tryptophan [cytoplasm] | several | - | HGNC:17027 or HGNC:19660 | -
Y+LAT2 Utilized transport | sodium(1+) [extracellular space] + L-tryptophan [cytoplasm] + L-tyrosine [extracellular space] -> sodium(1+) [cytoplasm] + L-tryptophan [extracellular space] + L-tyrosine [cytoplasm] | several | - | HGNC:11064 | -
Y+LAT2 Utilized transport | sodium(1+) [extracellular space] + L-tryptophan [extracellular space] + L-valine [cytoplasm] -> sodium(1+) [cytoplasm] + L-tryptophan [cytoplasm] + L-valine [extracellular space] | several | - | HGNC:11064 | -
Y+LAT2 Utilized transport | sodium(1+) [extracellular space] + L-tryptophan [cytoplasm] + L-valine [extracellular space] -> sodium(1+) [cytoplasm] + L-tryptophan [extracellular space] + L-valine [cytoplasm] | several | - | HGNC:11064 | -
Y+LAT2 Utilized transport | L-lysinium(1+) [cytoplasm] + sodium(1+) [extracellular space] + L-tryptophan [extracellular space] -> L-lysinium(1+) [extracellular space] + sodium(1+) [cytoplasm] + L-tryptophan [cytoplasm] | several | - | HGNC:11064 | -
Y+LAT2 Utilized transport | L-argininium(1+) [cytoplasm] + sodium(1+) [extracellular space] + L-tryptophan [extracellular space] -> L-argininium(1+) [extracellular space] + sodium(1+) [cytoplasm] + L-tryptophan [cytoplasm] | several | - | HGNC:11064 | -
Y+LAT2 Utilized transport | sodium(1+) [extracellular space] + ornithine [cytoplasm] + L-tryptophan [extracellular space] -> sodium(1+) [cytoplasm] + ornithine [extracellular space] + L-tryptophan [cytoplasm] | several | - | HGNC:11064 | -
Y+LAT2 Utilized transport | L-histidine [cytoplasm] + sodium(1+) [extracellular space] + L-tryptophan [extracellular space] -> L-histidine [extracellular space] + sodium(1+) [cytoplasm] + L-tryptophan [cytoplasm] | several | - | HGNC:11064 | -
Y+LAT2 Utilized transport | L-citrulline [cytoplasm] + sodium(1+) [extracellular space] + L-tryptophan [extracellular space] -> L-citrulline [extracellular space] + sodium(1+) [cytoplasm] + L-tryptophan [cytoplasm] | several | - | HGNC:11064 | -
Y+LAT2 Utilized transport | sodium(1+) [extracellular space] + L-serine [extracellular space] + L-valine [cytoplasm] -> sodium(1+) [cytoplasm] + L-serine [cytoplasm] + L-valine [extracellular space] | several | - | HGNC:11064 | -
Y+LAT2 Utilized transport | sodium(1+) [extracellular space] + L-tyrosine [cytoplasm] + L-valine [extracellular space] -> sodium(1+) [cytoplasm] + L-tyrosine [extracellular space] + L-valine [cytoplasm] | several | - | HGNC:11064 | -
Y+LAT2 Utilized transport | sodium(1+) [extracellular space] + L-tyrosine [extracellular space] + L-valine [cytoplasm] -> sodium(1+) [cytoplasm] + L-tyrosine [cytoplasm] + L-valine [extracellular space] | several | - | HGNC:11064 | -
Y+LAT2 Utilized transport | L-lysinium(1+) [cytoplasm] + sodium(1+) [extracellular space] + L-valine [extracellular space] -> L-lysinium(1+) [extracellular space] + sodium(1+) [cytoplasm] + L-valine [cytoplasm] | several | - | HGNC:11064 | -
Y+LAT2 Utilized transport | L-argininium(1+) [cytoplasm] + sodium(1+) [extracellular space] + L-valine [extracellular space] -> L-argininium(1+) [extracellular space] + sodium(1+) [cytoplasm] + L-valine [cytoplasm] | several | - | HGNC:11064 | -
Y+LAT2 Utilized transport | sodium(1+) [extracellular space] + ornithine [cytoplasm] + L-valine [extracellular space] -> sodium(1+) [cytoplasm] + ornithine [extracellular space] + L-valine [cytoplasm] | several | - | HGNC:11064 | -
Y+LAT2 Utilized transport | L-histidine [cytoplasm] + sodium(1+) [extracellular space] + L-valine [extracellular space] -> L-histidine [extracellular space] + sodium(1+) [cytoplasm] + L-valine [cytoplasm] | several | - | HGNC:11064 | -
Y+LAT2 Utilized transport | L-citrulline [cytoplasm] + sodium(1+) [extracellular space] + L-valine [extracellular space] -> L-citrulline [extracellular space] + sodium(1+) [cytoplasm] + L-valine [cytoplasm] | several | - | HGNC:11064 | -
Y+LAT2 Utilized transport | L-lysinium(1+) [cytoplasm] + sodium(1+) [extracellular space] + L-tyrosine [extracellular space] -> L-lysinium(1+) [extracellular space] + sodium(1+) [cytoplasm] + L-tyrosine [cytoplasm] | several | - | HGNC:11064 | -
Y+LAT2 Utilized transport | L-argininium(1+) [cytoplasm] + sodium(1+) [extracellular space] + L-tyrosine [extracellular space] -> L-argininium(1+) [extracellular space] + sodium(1+) [cytoplasm] + L-tyrosine [cytoplasm] | several | - | HGNC:11064 | -
Y+LAT2 Utilized transport | sodium(1+) [extracellular space] + ornithine [cytoplasm] + L-tyrosine [extracellular space] -> sodium(1+) [cytoplasm] + ornithine [extracellular space] + L-tyrosine [cytoplasm] | several | - | HGNC:11064 | -
Y+LAT2 Utilized transport | L-histidine [cytoplasm] + sodium(1+) [extracellular space] + L-tyrosine [extracellular space] -> L-histidine [extracellular space] + sodium(1+) [cytoplasm] + L-tyrosine [cytoplasm] | several | - | HGNC:11064 | -
Y+LAT2 Utilized transport | L-citrulline [cytoplasm] + sodium(1+) [extracellular space] + L-tyrosine [extracellular space] -> L-citrulline [extracellular space] + sodium(1+) [cytoplasm] + L-tyrosine [cytoplasm] | several | - | HGNC:11064 | -
Y+LAT2 Utilized transport | L-argininium(1+) [cytoplasm] + sodium(1+) [extracellular space] + L-serine [extracellular space] -> L-argininium(1+) [extracellular space] + sodium(1+) [cytoplasm] + L-serine [cytoplasm] | several | - | HGNC:11064 | -
Y+LAT2 Utilized transport | sodium(1+) [extracellular space] + ornithine [cytoplasm] + L-serine [extracellular space] -> sodium(1+) [cytoplasm] + ornithine [extracellular space] + L-serine [cytoplasm] | several | - | HGNC:11064 | -
Y+LAT2 Utilized transport | L-histidine [cytoplasm] + sodium(1+) [extracellular space] + L-serine [extracellular space] -> L-histidine [extracellular space] + sodium(1+) [cytoplasm] + L-serine [cytoplasm] | several | - | HGNC:11064 | -
Y+LAT2 Utilized transport | L-citrulline [cytoplasm] + sodium(1+) [extracellular space] + L-serine [extracellular space] -> L-citrulline [extracellular space] + sodium(1+) [cytoplasm] + L-serine [cytoplasm] | several | - | HGNC:11064 | -
Y+LAT2 Utilized transport | L-lysinium(1+) [cytoplasm] + sodium(1+) [extracellular space] + L-threonine [extracellular space] -> L-lysinium(1+) [extracellular space] + sodium(1+) [cytoplasm] + L-threonine [cytoplasm] | several | - | HGNC:11064 | -
Y+LAT2 Utilized transport | L-argininium(1+) [cytoplasm] + sodium(1+) [extracellular space] + L-threonine [extracellular space] -> L-argininium(1+) [extracellular space] + sodium(1+) [cytoplasm] + L-threonine [cytoplasm] | several | - | HGNC:11064 | -
Y+LAT2 Utilized transport | sodium(1+) [extracellular space] + ornithine [cytoplasm] + L-threonine [extracellular space] -> sodium(1+) [cytoplasm] + ornithine [extracellular space] + L-threonine [cytoplasm] | several | - | HGNC:11064 | -
Y+LAT2 Utilized transport | L-histidine [cytoplasm] + sodium(1+) [extracellular space] + L-threonine [extracellular space] -> L-histidine [extracellular space] + sodium(1+) [cytoplasm] + L-threonine [cytoplasm] | several | - | HGNC:11064 | -
Y+LAT2 Utilized transport | L-citrulline [cytoplasm] + sodium(1+) [extracellular space] + L-threonine [extracellular space] -> L-citrulline [extracellular space] + sodium(1+) [cytoplasm] + L-threonine [cytoplasm] | several | - | HGNC:11064 | -
Y+LAT2 Utilized transport | L-argininium(1+) [cytoplasm] + L-methionine [extracellular space] + sodium(1+) [extracellular space] -> L-argininium(1+) [extracellular space] + L-methionine [cytoplasm] + sodium(1+) [cytoplasm] | several | - | HGNC:11064 | -
Y+LAT2 Utilized transport | L-methionine [extracellular space] + sodium(1+) [extracellular space] + ornithine [cytoplasm] -> L-methionine [cytoplasm] + sodium(1+) [cytoplasm] + ornithine [extracellular space] | several | - | HGNC:11064 | -
Y+LAT2 Utilized transport | L-histidine [cytoplasm] + L-methionine [extracellular space] + sodium(1+) [extracellular space] -> L-histidine [extracellular space] + L-methionine [cytoplasm] + sodium(1+) [cytoplasm] | several | - | HGNC:11064 | -
Y+LAT2 Utilized transport | L-citrulline [cytoplasm] + L-methionine [extracellular space] + sodium(1+) [extracellular space] -> L-citrulline [extracellular space] + L-methionine [cytoplasm] + sodium(1+) [cytoplasm] | several | - | HGNC:11064 | -
Y+LAT2 Utilized transport | L-leucine [extracellular space] + L-lysinium(1+) [cytoplasm] + sodium(1+) [extracellular space] -> L-leucine [cytoplasm] + L-lysinium(1+) [extracellular space] + sodium(1+) [cytoplasm] | several | - | HGNC:11064 | -
L-leucine transport via diffusion | L-leucine [extracellular space] <-> L-leucine [cytoplasm] | several | - | - | -
Y+LAT2 Utilized transport | L-asparagine [extracellular space] + L-lysinium(1+) [cytoplasm] + sodium(1+) [extracellular space] -> L-asparagine [cytoplasm] + L-lysinium(1+) [extracellular space] + sodium(1+) [cytoplasm] | several | - | HGNC:11064 | -
Y+LAT2 Utilized transport | L-homoserine [extracellular space] + L-lysinium(1+) [cytoplasm] + sodium(1+) [extracellular space] -> L-homoserine [cytoplasm] + L-lysinium(1+) [extracellular space] + sodium(1+) [cytoplasm] | several | - | HGNC:11064 | -
Y+LAT2 Utilized transport | glycine [extracellular space] + L-histidine [cytoplasm] + sodium(1+) [extracellular space] -> glycine [cytoplasm] + L-histidine [extracellular space] + sodium(1+) [cytoplasm] | several | - | HGNC:11064 | -
Y+LAT2 Utilized transport | L-alanine [extracellular space] + L-histidine [cytoplasm] + sodium(1+) [extracellular space] -> L-alanine [cytoplasm] + L-histidine [extracellular space] + sodium(1+) [cytoplasm] | several | - | HGNC:11064 | -
Y+LAT2 Utilized transport | L-glutamine [extracellular space] + L-histidine [cytoplasm] + sodium(1+) [extracellular space] -> L-glutamine [cytoplasm] + L-histidine [extracellular space] + sodium(1+) [cytoplasm] | several | - | HGNC:11064 | -
Y+LAT2 Utilized transport | L-cysteine [extracellular space] + L-histidine [cytoplasm] + sodium(1+) [extracellular space] -> L-cysteine [cytoplasm] + L-histidine [extracellular space] + sodium(1+) [cytoplasm] | several | - | HGNC:11064 | -
Y+LAT2 Utilized transport | L-histidine [cytoplasm] + L-leucine [extracellular space] + sodium(1+) [extracellular space] -> L-histidine [extracellular space] + L-leucine [cytoplasm] + sodium(1+) [cytoplasm] | several | - | HGNC:11064 | -
Y+LAT2 Utilized transport | L-asparagine [extracellular space] + L-histidine [cytoplasm] + sodium(1+) [extracellular space] -> L-asparagine [cytoplasm] + L-histidine [extracellular space] + sodium(1+) [cytoplasm] | several | - | HGNC:11064 | -
Y+LAT2 Utilized transport | L-histidine [cytoplasm] + L-homoserine [extracellular space] + sodium(1+) [extracellular space] -> L-histidine [extracellular space] + L-homoserine [cytoplasm] + sodium(1+) [cytoplasm] | several | - | HGNC:11064 | -
Y+LAT2 Utilized transport | L-histidine [cytoplasm] + L-isoleucine [extracellular space] + sodium(1+) [extracellular space] -> L-histidine [extracellular space] + L-isoleucine [cytoplasm] + sodium(1+) [cytoplasm] | several | - | HGNC:11064 | -
Y+LAT2 Utilized transport | glycine [extracellular space] + sodium(1+) [extracellular space] + ornithine [cytoplasm] -> glycine [cytoplasm] + sodium(1+) [cytoplasm] + ornithine [extracellular space] | several | - | HGNC:11064 | -
Y+LAT2 Utilized transport | L-alanine [extracellular space] + sodium(1+) [extracellular space] + ornithine [cytoplasm] -> L-alanine [cytoplasm] + sodium(1+) [cytoplasm] + ornithine [extracellular space] | several | - | HGNC:11064 | -
Y+LAT2 Utilized transport | L-glutamine [extracellular space] + sodium(1+) [extracellular space] + ornithine [cytoplasm] -> L-glutamine [cytoplasm] + sodium(1+) [cytoplasm] + ornithine [extracellular space] | several | - | HGNC:11064 | -
Y+LAT2 Utilized transport | L-cysteine [extracellular space] + sodium(1+) [extracellular space] + ornithine [cytoplasm] -> L-cysteine [cytoplasm] + sodium(1+) [cytoplasm] + ornithine [extracellular space] | several | - | HGNC:11064 | -
Y+LAT2 Utilized transport | L-leucine [extracellular space] + sodium(1+) [extracellular space] + ornithine [cytoplasm] -> L-leucine [cytoplasm] + sodium(1+) [cytoplasm] + ornithine [extracellular space] | several | - | HGNC:11064 | -
Y+LAT2 Utilized transport | L-asparagine [extracellular space] + sodium(1+) [extracellular space] + ornithine [cytoplasm] -> L-asparagine [cytoplasm] + sodium(1+) [cytoplasm] + ornithine [extracellular space] | several | - | HGNC:11064 | -
Y+LAT2 Utilized transport | L-homoserine [extracellular space] + sodium(1+) [extracellular space] + ornithine [cytoplasm] -> L-homoserine [cytoplasm] + sodium(1+) [cytoplasm] + ornithine [extracellular space] | several | - | HGNC:11064 | -
Y+LAT2 Utilized transport | L-citrulline [cytoplasm] + L-isoleucine [extracellular space] + sodium(1+) [extracellular space] -> L-citrulline [extracellular space] + L-isoleucine [cytoplasm] + sodium(1+) [cytoplasm] | several | - | HGNC:11064 | -
Y+LAT2 Utilized transport | L-argininium(1+) [cytoplasm] + L-homoserine [extracellular space] + sodium(1+) [extracellular space] -> L-argininium(1+) [extracellular space] + L-homoserine [cytoplasm] + sodium(1+) [cytoplasm] | several | - | HGNC:11064 | -
Y+LAT2 Utilized transport | L-citrulline [cytoplasm] + L-homoserine [extracellular space] + sodium(1+) [extracellular space] -> L-citrulline [extracellular space] + L-homoserine [cytoplasm] + sodium(1+) [cytoplasm] | several | - | HGNC:11064 | -
Y+LAT2 Utilized transport | L-argininium(1+) [cytoplasm] + L-leucine [extracellular space] + sodium(1+) [extracellular space] -> L-argininium(1+) [extracellular space] + L-leucine [cytoplasm] + sodium(1+) [cytoplasm] | several | - | HGNC:11064 | -
Y+LAT2 Utilized transport | L-citrulline [cytoplasm] + L-leucine [extracellular space] + sodium(1+) [extracellular space] -> L-citrulline [extracellular space] + L-leucine [cytoplasm] + sodium(1+) [cytoplasm] | several | - | HGNC:11064 | -
Concentrative Nucleoside Transporter (CNT) TCDB:2.A.41.2.3 | 2'-deoxycytidine [extracellular space] + sodium(1+) [extracellular space] -> 2'-deoxycytidine [cytoplasm] + sodium(1+) [cytoplasm] | several | - | HGNC:11001 or HGNC:16484 | -
Concentrative Nucleoside Transporter (CNT) TCDB:2.A.41.2.4 | 2'-deoxyguanosine [extracellular space] + sodium(1+) [extracellular space] -> 2'-deoxyguanosine [cytoplasm] + sodium(1+) [cytoplasm] | several | - | HGNC:11002 or HGNC:16484 | -
Major Facilitator(MFS) TCDB:2.A.18.6.3 | L-glutamate(1-) [extracellular space] + sodium(1+) [extracellular space] -> L-glutamate(1-) [cytoplasm] + sodium(1+) [cytoplasm] | several | - | - | -
estradiol glucuronide transport via bicarbonate countertransport | 17beta-estradiol 3-glucosiduronic acid [extracellular space] + hydrogencarbonate [cytoplasm] <-> 17beta-estradiol 3-glucosiduronic acid [cytoplasm] + hydrogencarbonate [extracellular space] | several | - | HGNC:10953 or HGNC:10956 or HGNC:10959 or HGNC:10961 or HGNC:13819 | -
Prostaglandin H2 transport | hydrogencarbonate [cytoplasm] + prostaglandin H2(1-) [extracellular space] <-> hydrogencarbonate [extracellular space] + prostaglandin H2(1-) [cytoplasm] | several | - | - | -
Prostaglandin I2 transport | hydrogencarbonate [cytoplasm] + prostaglandin I2(1-) [extracellular space] <-> hydrogencarbonate [extracellular space] + prostaglandin I2(1-) [cytoplasm] | several | - | - | -
Resistance-Nodulation-Cell Division (RND) TCDB:2.A.60.1.14 | taurolithocholic acid sulfate(2-) [extracellular space] + glutathionate(1-) [cytoplasm] + hydrogencarbonate [cytoplasm] <-> taurolithocholic acid sulfate(2-) [cytoplasm] + glutathionate(1-) [extracellular space] + hydrogencarbonate [extracellular space] | several | - | HGNC:10956 | -
Resistance-Nodulation-Cell Division (RND) TCDB:2.A.60.1.2 | glutathionate(1-) [cytoplasm] + hydrogencarbonate [cytoplasm] + leukotriene D4 [extracellular space] <-> glutathionate(1-) [extracellular space] + hydrogencarbonate [extracellular space] + leukotriene D4 [cytoplasm] | several | - | HGNC:10955 | -
Resistance-Nodulation-Cell Division (RND) TCDB:2.A.60.1.2 | glutathionate(1-) [cytoplasm] + hydrogencarbonate [cytoplasm] + 20-HETE(1-) [extracellular space] <-> glutathionate(1-) [extracellular space] + hydrogencarbonate [extracellular space] + 20-HETE(1-) [cytoplasm] | several | - | HGNC:10955 | -
Resistance-Nodulation-Cell Division (RND) TCDB:2.A.60.1.2 | glutathionate(1-) [cytoplasm] + hydrogencarbonate [cytoplasm] + leukotriene A4(1-) [extracellular space] <-> glutathionate(1-) [extracellular space] + hydrogencarbonate [extracellular space] + leukotriene A4(1-) [cytoplasm] | several | - | HGNC:10955 | -
Resistance-Nodulation-Cell Division (RND) TCDB:2.A.60.1.2 | glutathionate(1-) [cytoplasm] + hydrogencarbonate [cytoplasm] + leukotriene B4(1-) [extracellular space] <-> glutathionate(1-) [extracellular space] + hydrogencarbonate [extracellular space] + leukotriene B4(1-) [cytoplasm] | several | - | HGNC:10955 | -
Resistance-Nodulation-Cell Division (RND) TCDB:2.A.60.1.2 | glutathionate(1-) [cytoplasm] + hydrogencarbonate [cytoplasm] + leukotriene F4 [extracellular space] <-> glutathionate(1-) [extracellular space] + hydrogencarbonate [extracellular space] + leukotriene F4 [cytoplasm] | several | - | HGNC:10955 | -
Resistance-Nodulation-Cell Division (RND) TCDB:2.A.60.1.2 | prostaglandin A1(1-) [extracellular space] + glutathionate(1-) [cytoplasm] + hydrogencarbonate [cytoplasm] <-> prostaglandin A1(1-) [cytoplasm] + glutathionate(1-) [extracellular space] + hydrogencarbonate [extracellular space] | several | - | HGNC:10955 | -
Resistance-Nodulation-Cell Division (RND) TCDB:2.A.60.1.5 | glutathionyl-leuc4 [cytoplasm] + prostaglandin A1(1-) [extracellular space] + hydrogencarbonate [cytoplasm] <-> glutathionyl-leuc4 [extracellular space] + prostaglandin A1(1-) [cytoplasm] + hydrogencarbonate [extracellular space] | several | - | HGNC:10959 | -
Resistance-Nodulation-Cell Division (RND) TCDB:2.A.60.1.14 | glutathionyl-leuc4 [cytoplasm] + glycocholate [extracellular space] + hydrogencarbonate [cytoplasm] <-> glutathionyl-leuc4 [extracellular space] + glycocholate [cytoplasm] + hydrogencarbonate [extracellular space] | several | - | HGNC:10956 | -
Resistance-Nodulation-Cell Division (RND) TCDB:2.A.60.1.14 | glutathionyl-leuc4 [cytoplasm] + hydrogencarbonate [cytoplasm] + taurocholate [extracellular space] <-> glutathionyl-leuc4 [extracellular space] + hydrogencarbonate [extracellular space] + taurocholate [cytoplasm] | several | - | HGNC:10956 | -
Resistance-Nodulation-Cell Division (RND) TCDB:2.A.60.1.14 | glutathionyl-leuc4 [cytoplasm] + hydrogencarbonate [cytoplasm] + taurochenodeoxycholate [extracellular space] <-> glutathionyl-leuc4 [extracellular space] + hydrogencarbonate [extracellular space] + taurochenodeoxycholate [cytoplasm] | several | - | HGNC:10956 | -
Resistance-Nodulation-Cell Division (RND) TCDB:2.A.60.1.14 | glutathionyl-leuc4 [cytoplasm] + bilirubin(2-) [extracellular space] + hydrogencarbonate [cytoplasm] <-> glutathionyl-leuc4 [extracellular space] + bilirubin(2-) [cytoplasm] + hydrogencarbonate [extracellular space] | several | - | HGNC:10956 | -
Resistance-Nodulation-Cell Division (RND) TCDB:2.A.60.1.14 | 3,3',5'-triiodothyronine [extracellular space] + glutathionyl-leuc4 [cytoplasm] + hydrogencarbonate [cytoplasm] <-> 3,3',5'-triiodothyronine [cytoplasm] + glutathionyl-leuc4 [extracellular space] + hydrogencarbonate [extracellular space] | several | - | HGNC:10956 | -
Resistance-Nodulation-Cell Division (RND) TCDB:2.A.60.1.14 | 3,3',5'-triiodothyronine [extracellular space] + S-(2,4-dinitrophenyl)glutathione [cytoplasm] + hydrogencarbonate [cytoplasm] <-> 3,3',5'-triiodothyronine [cytoplasm] + S-(2,4-dinitrophenyl)glutathione [extracellular space] + hydrogencarbonate [extracellular space] | several | - | HGNC:10956 | -
Resistance-Nodulation-Cell Division (RND) TCDB:2.A.60.1.14 | 3,3',5'-triiodothyronine [extracellular space] + S-glutathionyl-ethacrynic-acid [cytoplasm] + hydrogencarbonate [cytoplasm] <-> 3,3',5'-triiodothyronine [cytoplasm] + S-glutathionyl-ethacrynic-acid [extracellular space] + hydrogencarbonate [extracellular space] | several | - | HGNC:10956 | -
Organic anion transporter 5 Utilized transport | 3,3',5'-triiodothyronine [extracellular space] <-> 3,3',5'-triiodothyronine [cytoplasm] | several | - | HGNC:18057 | -
Resistance-Nodulation-Cell Division (RND) TCDB:2.A.60.1.14 | S-glutathionyl-ethacrynic-acid [cytoplasm] + glycocholate [extracellular space] + hydrogencarbonate [cytoplasm] <-> S-glutathionyl-ethacrynic-acid [extracellular space] + glycocholate [cytoplasm] + hydrogencarbonate [extracellular space] | several | - | HGNC:10956 | -
Resistance-Nodulation-Cell Division (RND) TCDB:2.A.60.1.14 | S-glutathionyl-ethacrynic-acid [cytoplasm] + hydrogencarbonate [cytoplasm] + taurocholate [extracellular space] <-> S-glutathionyl-ethacrynic-acid [extracellular space] + hydrogencarbonate [extracellular space] + taurocholate [cytoplasm] | several | - | HGNC:10956 | -
Resistance-Nodulation-Cell Division (RND) TCDB:2.A.60.1.14 | S-glutathionyl-ethacrynic-acid [cytoplasm] + hydrogencarbonate [cytoplasm] + taurochenodeoxycholate [extracellular space] <-> S-glutathionyl-ethacrynic-acid [extracellular space] + hydrogencarbonate [extracellular space] + taurochenodeoxycholate [cytoplasm] | several | - | HGNC:10956 | -
Resistance-Nodulation-Cell Division (RND) TCDB:2.A.60.1.14 | S-glutathionyl-ethacrynic-acid [cytoplasm] + bilirubin(2-) [extracellular space] + hydrogencarbonate [cytoplasm] <-> S-glutathionyl-ethacrynic-acid [extracellular space] + bilirubin(2-) [cytoplasm] + hydrogencarbonate [extracellular space] | several | - | HGNC:10956 | -
Resistance-Nodulation-Cell Division (RND) TCDB:2.A.60.1.14 | S-glutathionyl-ethacrynic-acid [cytoplasm] + hydrogencarbonate [cytoplasm] + prostaglandin E2(1-) [extracellular space] <-> S-glutathionyl-ethacrynic-acid [extracellular space] + hydrogencarbonate [extracellular space] + prostaglandin E2(1-) [cytoplasm] | several | - | HGNC:10956 | -
Resistance-Nodulation-Cell Division (RND) TCDB:2.A.60.1.5 | S-glutathionyl-ethacrynic-acid [cytoplasm] + hydrogencarbonate [cytoplasm] + leukotriene C4(2-) [extracellular space] <-> S-glutathionyl-ethacrynic-acid [extracellular space] + hydrogencarbonate [extracellular space] + leukotriene C4(2-) [cytoplasm] | several | - | HGNC:10959 | -
Resistance-Nodulation-Cell Division (RND) TCDB:2.A.60.1.5 | S-glutathionyl-ethacrynic-acid [cytoplasm] + estrone 3-sulfate(1-) [extracellular space] + hydrogencarbonate [cytoplasm] <-> S-glutathionyl-ethacrynic-acid [extracellular space] + estrone 3-sulfate(1-) [cytoplasm] + hydrogencarbonate [extracellular space] | several | - | HGNC:10959 | -
Resistance-Nodulation-Cell Division (RND) TCDB:2.A.60.1.5 | S-glutathionyl-ethacrynic-acid [cytoplasm] + dehydroepiandrosterone sulfate(1-) [extracellular space] + hydrogencarbonate [cytoplasm] <-> S-glutathionyl-ethacrynic-acid [extracellular space] + dehydroepiandrosterone sulfate(1-) [cytoplasm] + hydrogencarbonate [extracellular space] | several | - | HGNC:10959 | -
Resistance-Nodulation-Cell Division (RND) TCDB:2.A.60.1.5 | S-glutathionyl-ethacrynic-acid [cytoplasm] + bis(beta-glucosyluronate)bilirubin [extracellular space] + hydrogencarbonate [cytoplasm] <-> S-glutathionyl-ethacrynic-acid [extracellular space] + bis(beta-glucosyluronate)bilirubin [cytoplasm] + hydrogencarbonate [extracellular space] | several | - | HGNC:10959 | -
Resistance-Nodulation-Cell Division (RND) TCDB:2.A.60.1.5 | S-glutathionyl-ethacrynic-acid [cytoplasm] + hydrogencarbonate [cytoplasm] + leukotriene D4 [extracellular space] <-> S-glutathionyl-ethacrynic-acid [extracellular space] + hydrogencarbonate [extracellular space] + leukotriene D4 [cytoplasm] | several | - | HGNC:10959 | -
Resistance-Nodulation-Cell Division (RND) TCDB:2.A.60.1.5 | S-glutathionyl-ethacrynic-acid [cytoplasm] + hydrogencarbonate [cytoplasm] + 20-HETE(1-) [extracellular space] <-> S-glutathionyl-ethacrynic-acid [extracellular space] + hydrogencarbonate [extracellular space] + 20-HETE(1-) [cytoplasm] | several | - | HGNC:10959 | -
Resistance-Nodulation-Cell Division (RND) TCDB:2.A.60.1.5 | thromboxane B2 [extracellular space] + S-glutathionyl-ethacrynic-acid [cytoplasm] + hydrogencarbonate [cytoplasm] <-> thromboxane B2 [cytoplasm] + S-glutathionyl-ethacrynic-acid [extracellular space] + hydrogencarbonate [extracellular space] | several | - | HGNC:10959 | -
Resistance-Nodulation-Cell Division (RND) TCDB:2.A.60.1.5 | thromboxane B2 [extracellular space] + glutathionyl-leuc4 [cytoplasm] + hydrogencarbonate [cytoplasm] <-> thromboxane B2 [cytoplasm] + glutathionyl-leuc4 [extracellular space] + hydrogencarbonate [extracellular space] | several | - | HGNC:10959 | -
Resistance-Nodulation-Cell Division (RND) TCDB:2.A.60.1.5 | thromboxane B2 [extracellular space] + S-(2,4-dinitrophenyl)glutathione [cytoplasm] + hydrogencarbonate [cytoplasm] <-> thromboxane B2 [cytoplasm] + S-(2,4-dinitrophenyl)glutathione [extracellular space] + hydrogencarbonate [extracellular space] | several | - | HGNC:10959 | -
Organic anion transporter 5 Utilized transport | thromboxane B2 [extracellular space] <-> thromboxane B2 [cytoplasm] | several | - | HGNC:18057 | -
Resistance-Nodulation-Cell Division (RND) TCDB:2.A.60.1.14 | S-(2,4-dinitrophenyl)glutathione [cytoplasm] + glycocholate [extracellular space] + hydrogencarbonate [cytoplasm] <-> S-(2,4-dinitrophenyl)glutathione [extracellular space] + glycocholate [cytoplasm] + hydrogencarbonate [extracellular space] | several | - | HGNC:10956 | -